Peptide metabolism in Escherichia coli EC4421
Subsystem of AGORA2 Escherichia coli EC4421, a genome-scale metabolic model of Escherichia coli EC4421, version 2.01. It holds 18 reactions and 11 genes.

1. Hydrolysis of L-alanyl-L-aspartate (ALAASP1c), EC 3.4.11.23
   L-alanyl-L-aspartate + H2O <=> L-alanine + L-aspartate  (cytosol)
   Genes: (WP_001018194.1 or ECEC4421_RS24060) or ECEC4421_RS01155 or ECEC4421_RS10445 or ECEC4421_RS19900 or ECEC4421_RS23565 or (ECEC4421_RS28405 or ECEC4421_RS28400) or (WP_000133587.1 or ECEC4421_RS09800) or (ECEC4421_RS00930 or ECEC4421_RS28405 or ECEC4421_RS28400)

2. Hydrolysis of L-alanyl-L-glutamine (ALAGLN1c), EC 3.4.11.23
   L-alanyl-L-glutamine + H2O <=> L-alanine + L-glutamine  (cytosol)
   Genes: (ECEC4421_RS24060 or WP_001018194.1) or ECEC4421_RS01155 or ECEC4421_RS10445 or ECEC4421_RS19900 or ECEC4421_RS23565 or (ECEC4421_RS28400 or ECEC4421_RS28405) or (WP_000133587.1 or ECEC4421_RS09800) or (ECEC4421_RS28405 or ECEC4421_RS28400 or ECEC4421_RS00930)

3. Hydrolysis of L-alanyl-L-glutamate (ALAGLU1c), EC 3.4.11.23
   L-alanyl-L-glutamate + H2O <=> L-alanine + L-glutamate  (cytosol)
   Genes: (ECEC4421_RS24060 or WP_001018194.1) or ECEC4421_RS01155 or ECEC4421_RS10445 or ECEC4421_RS19900 or ECEC4421_RS23565 or (ECEC4421_RS28405 or ECEC4421_RS28400) or (ECEC4421_RS09800 or WP_000133587.1) or (ECEC4421_RS28405 or ECEC4421_RS28400 or ECEC4421_RS00930)

4. Hydrolysis of L-alanylglycine (ALAGLY1c), EC 3.4.11.23
   L-alanylglycine + H2O <=> L-alanine + Glycine  (cytosol)
   Genes: (ECEC4421_RS24060 or WP_001018194.1) or ECEC4421_RS01155 or ECEC4421_RS10445 or ECEC4421_RS19900 or ECEC4421_RS23565 or (ECEC4421_RS28405 or ECEC4421_RS28400) or (ECEC4421_RS09800 or WP_000133587.1) or (ECEC4421_RS00930 or ECEC4421_RS28405 or ECEC4421_RS28400)

5. Hydrolysis of L-alanyl-L-histidine (ALAHIS1c), EC 3.4.11.23
   L-alanyl-L-histidine + H2O <=> L-alanine + L-histidine  (cytosol)
   Genes: (ECEC4421_RS24060 or WP_001018194.1) or ECEC4421_RS01155 or ECEC4421_RS10445 or ECEC4421_RS19900 or ECEC4421_RS23565 or (ECEC4421_RS28405 or ECEC4421_RS28400) or (ECEC4421_RS09800 or WP_000133587.1) or (ECEC4421_RS28405 or ECEC4421_RS28400 or ECEC4421_RS00930)

6. Hydrolysis of L-alanyl-L-leucine (ALALEU1c), EC 3.4.11.23
   L-alanyl-L-leucine + H2O <=> L-alanine + L-leucine  (cytosol)
   Genes: (WP_001018194.1 or ECEC4421_RS24060) or ECEC4421_RS01155 or ECEC4421_RS10445 or ECEC4421_RS19900 or ECEC4421_RS23565 or (ECEC4421_RS28405 or ECEC4421_RS28400) or (ECEC4421_RS09800 or WP_000133587.1) or (ECEC4421_RS28405 or ECEC4421_RS28400 or ECEC4421_RS00930)

7. Hydrolysis of L-alanyl-L-threonine (ALATHR1c), EC 3.4.11.23
   L-alanyl-L-threonine + H2O <=> L-alanine + L-threonine  (cytosol)
   Genes: (WP_001018194.1 or ECEC4421_RS24060) or ECEC4421_RS01155 or ECEC4421_RS10445 or ECEC4421_RS19900 or ECEC4421_RS23565 or (ECEC4421_RS28400 or ECEC4421_RS28405) or (WP_000133587.1 or ECEC4421_RS09800) or (ECEC4421_RS00930 or ECEC4421_RS28400 or ECEC4421_RS28405)

8. Hydrolysis of L-methionyl-L-alanine (METALA1c), EC 3.4.11.23
   H2O + L-methionyl-L-alanine <=> L-alanine + L-methionine  (cytosol)
   Genes: (WP_001018194.1 or ECEC4421_RS24060) or ECEC4421_RS01155 or ECEC4421_RS10445 or ECEC4421_RS19900 or ECEC4421_RS23565 or (ECEC4421_RS28400 or ECEC4421_RS28405) or (ECEC4421_RS09800 or WP_000133587.1) or (ECEC4421_RS28405 or ECEC4421_RS28400 or ECEC4421_RS00930)

9. Hydrolysis of Glycyl-L-methionine (GLYMET1c), EC 3.4.11.23
   Glycyl-L-methionine + H2O <=> Glycine + L-methionine  (cytosol)
   Genes: (WP_001018194.1 or ECEC4421_RS24060) or ECEC4421_RS01155 or ECEC4421_RS10445 or ECEC4421_RS19900 or ECEC4421_RS23565 or (ECEC4421_RS28405 or ECEC4421_RS28400) or (ECEC4421_RS09800 or WP_000133587.1) or (ECEC4421_RS00930 or ECEC4421_RS28400 or ECEC4421_RS28405)

10. Hydrolysis of Glycyl-L-asparagine (GLYASN1c), EC 3.4.11.23
   Glycyl-L-asparagine + H2O <=> L-asparagine + Glycine  (cytosol)
   Genes: (WP_001018194.1 or ECEC4421_RS24060) or ECEC4421_RS01155 or ECEC4421_RS10445 or ECEC4421_RS19900 or ECEC4421_RS23565 or (ECEC4421_RS28405 or ECEC4421_RS28400) or (ECEC4421_RS09800 or WP_000133587.1) or (ECEC4421_RS28405 or ECEC4421_RS28400 or ECEC4421_RS00930)

11. Hydrolysis of Glycyl-L-aspartate (GLYASP1c), EC 3.4.11.23
   Glycyl-L-aspartate + H2O <=> L-aspartate + Glycine  (cytosol)
   Genes: (ECEC4421_RS24060 or WP_001018194.1) or ECEC4421_RS01155 or ECEC4421_RS10445 or ECEC4421_RS19900 or ECEC4421_RS23565 or (ECEC4421_RS28405 or ECEC4421_RS28400) or (ECEC4421_RS09800 or WP_000133587.1) or (ECEC4421_RS28405 or ECEC4421_RS28400 or ECEC4421_RS00930)

12. Hydrolysis of Glycyl-L-glutamine (GLYGLN1c), EC 3.4.11.23
   Glycyl-L-glutamine + H2O <=> L-glutamine + Glycine  (cytosol)
   Genes: (ECEC4421_RS24060 or WP_001018194.1) or ECEC4421_RS01155 or ECEC4421_RS10445 or ECEC4421_RS19900 or ECEC4421_RS23565 or (ECEC4421_RS28400 or ECEC4421_RS28405) or (ECEC4421_RS09800 or WP_000133587.1) or (ECEC4421_RS00930 or ECEC4421_RS28400 or ECEC4421_RS28405)

13. Hydrolysis of Glycyl-L-glutamate (GLYGLU1c), EC 3.4.11.23
   Glycyl-L-glutamate + H2O <=> L-glutamate + Glycine  (cytosol)
   Genes: (ECEC4421_RS24060 or WP_001018194.1) or ECEC4421_RS01155 or ECEC4421_RS10445 or ECEC4421_RS19900 or ECEC4421_RS23565 or (ECEC4421_RS28400 or ECEC4421_RS28405) or (WP_000133587.1 or ECEC4421_RS09800) or (ECEC4421_RS28405 or ECEC4421_RS28400 or ECEC4421_RS00930)

14. Hydrolysis of Glycylleucine (GLYLEUHYDROc), EC 3.4.11.2
   Glycylleucine + H2O <=> Glycine + L-leucine  (cytosol)
   Genes: (ECEC4421_RS24060 or WP_001018194.1) or ECEC4421_RS01155 or ECEC4421_RS10445 or ECEC4421_RS19900 or ECEC4421_RS23565 or (ECEC4421_RS28400 or ECEC4421_RS28405) or (ECEC4421_RS09800 or WP_000133587.1) or (ECEC4421_RS28405 or ECEC4421_RS28400 or ECEC4421_RS00930)

15. Hydrolysis of Glycylphenylalanine (GLYPHEHYc), EC 3.4.11.2
   Glycylphenylalanine + H2O <=> Glycine + L-phenylalanine  (cytosol)
   Genes: (ECEC4421_RS24060 or WP_001018194.1) or ECEC4421_RS01155 or ECEC4421_RS10445 or ECEC4421_RS19900 or ECEC4421_RS23565 or (ECEC4421_RS28405 or ECEC4421_RS28400) or (WP_000133587.1 or ECEC4421_RS09800) or (ECEC4421_RS00930 or ECEC4421_RS28405 or ECEC4421_RS28400)

16. Hydrolysis of Prolylglycine (GLYPROPRO1c), EC 3.4.13.18
   Glycylproline + H2O <=> Glycine + L-proline  (cytosol)
   Genes: (ECEC4421_RS24060 or WP_001018194.1) or ECEC4421_RS01155 or ECEC4421_RS10445 or ECEC4421_RS19900 or ECEC4421_RS23565 or (ECEC4421_RS28405 or ECEC4421_RS28400) or (ECEC4421_RS09800 or WP_000133587.1) or (ECEC4421_RS00930 or ECEC4421_RS28405 or ECEC4421_RS28400)

17. Hydrolysis of Glycyl-L-tyrosine (GLYTYR1c), EC 3.4.11.23
   Glycyl-L-tyrosine + H2O <=> Glycine + L-tyrosine  (cytosol)
   Genes: (WP_001018194.1 or ECEC4421_RS24060) or ECEC4421_RS01155 or ECEC4421_RS10445 or ECEC4421_RS19900 or ECEC4421_RS23565 or (ECEC4421_RS28405 or ECEC4421_RS28400) or (ECEC4421_RS09800 or WP_000133587.1) or (ECEC4421_RS00930 or ECEC4421_RS28405 or ECEC4421_RS28400)

18. Gly-Cys aminopeptidase (AMPTASEGC)
   Gly-Cys + H2O => L-cysteine + Glycine  (cytosol)
   Genes: (ECEC4421_RS24060 or WP_001018194.1) or ECEC4421_RS01155 or ECEC4421_RS10445 or ECEC4421_RS19900 or ECEC4421_RS23565 or (ECEC4421_RS28400 or ECEC4421_RS28405) or (WP_000133587.1 or ECEC4421_RS09800) or (ECEC4421_RS00930 or ECEC4421_RS28400 or ECEC4421_RS28405)